Arginine and proline metabolism in Achromobacter
Subsystem of Fig3A_workspace (cristalzucsd/Achromobacter_xylosoxidans), a genome-scale metabolic model of Achromobacter. It holds 48 reactions and 49 genes.
The model file names no subsystems; reactions are grouped by the subsystem or pathway that their identifiers have in BiGG, VMH, KEGG or MetaCyc, so a group may be only a fragment of its pathway.

- N2-Acetyl-L-ornithine + H2O -> Acetate + Ornithine in the cytosol. Acetylornithine deacetylase (EC 3.5.1.14, 3.5.1.16), encoded by G_fig_222_273_peg_1381 or G_fig_222_273_peg_1493 or G_fig_222_273_peg_603 or G_fig_222_273_peg_876.
- Carbamoyl phosphate + Ornithine <-> L-Citrulline + H+ + Phosphate in the cytosol. Ornithine carbamoyltransferase (EC 2.1.3.3), encoded by G_fig_222_273_peg_1903.
- L-Aspartate + ATP + L-Citrulline -> AMP + N(omega)-(L-Arginino)succinate + H+ + Diphosphate in the cytosol. Argininosuccinate synthase (EC 6.3.4.5), encoded by G_fig_222_273_peg_1897.
- N(omega)-(L-Arginino)succinate <-> L-Arginine + Fumarate in the cytosol. Argininosuccinate lyase (EC 4.3.2.1), encoded by G_fig_222_273_peg_1897 or G_fig_222_273_peg_2502 or G_fig_222_273_peg_5453.
- L-Arginine + H2O -> L-Citrulline + Ammonium in the cytosol. Arginine deiminase (EC 3.5.3.6), no gene assigned.
- L-Arginine <-> D-Arginine in the cytosol. Arginine racemase, no gene assigned.
- Ornithine <-> Ammonium + L-Proline in the cytosol. Ornithine cyclodeaminase (EC 4.3.1.12), encoded by G_fig_222_273_peg_294.
- NAD+ + L-Proline -> 1-Pyrroline-5-carboxylate + 2 H+ + NADH in the cytosol. Proline oxidase  L proline  NAD (EC 1.5.1.2, 1.5.99.8), encoded by G_fig_222_273_peg_2303.
- 1-Pyrroline-5-carboxylate + 2 H2O + NAD+ -> L-Glutamate + H+ + NADH in the cytosol. 1-pyrroline-5-carboxylate dehydrogenase (EC 1.2.1.88, 1.5.1.12), encoded by G_fig_222_273_peg_3967.
- Acetyl-CoA + L-Glutamate -> N-Acetyl-L-glutamate + CoA + H+ in the cytosol. N-acetylglutamate synthase (EC 2.3.1.1), encoded by G_fig_222_273_peg_1937 or G_fig_222_273_peg_4901 or G_fig_222_273_peg_603.
- N-Acetyl-L-glutamate + ATP -> N-Acetyl-L-glutamyl 5-phosphate + ADP in the cytosol. Acetylglutamate kinase (EC 2.7.2.8), encoded by G_fig_222_273_peg_5763.
- N-Acetyl-L-glutamate 5-semialdehyde + NADP+ + Phosphate <-> N-Acetyl-L-glutamyl 5-phosphate + H+ + NADPH in the cytosol. N-acetyl-g-glutamyl-phosphate reductase (EC 1.2.1.38), encoded by G_fig_222_273_peg_2864 or G_fig_222_273_peg_707.
- N2-Acetyl-L-ornithine + 2-Oxoglutarate <-> N-Acetyl-L-glutamate 5-semialdehyde + L-Glutamate in the cytosol. Acetylornithine transaminase (EC 2.6.1.11), encoded by G_fig_222_273_peg_1904 or G_fig_222_273_peg_4336 or G_fig_222_273_peg_88.
- N-Acetyl-L-glutamate 5-semialdehyde + H2O -> Acetate + L-Glutamate 5-semialdehyde in the cytosol. N-acetylornithine deacetylase, encoded by G_fig_222_273_peg_1381.
- 2-Oxoglutarate + Ornithine <-> L-Glutamate 5-semialdehyde + L-Glutamate in the cytosol. Ornithine transaminase (EC 2.6.1.13), encoded by G_fig_222_273_peg_1904 or G_fig_222_273_peg_88.
- ATP + L-Glutamate -> ADP + L-Glutamate 5-phosphate in the cytosol. Glutamate 5-kinase (EC 2.7.2.11), encoded by G_fig_222_273_peg_5677.
- L-Glutamate 5-phosphate + H+ + NADPH -> L-Glutamate 5-semialdehyde + NADP+ + Phosphate in the cytosol. Glutamate-5-semialdehyde dehydrogenase (EC 1.2.1.41), encoded by G_fig_222_273_peg_4697.
- 2-keto-4-methylthiobutyrate + L-Glutamate -> 2-Oxoglutarate + L-Methionine in the cytosol. 2-keto-4-methylthiobutyrate transamination (EC 2.6.1.5, 2.6.1.57), encoded by G_fig_222_273_peg_3871.
- 4-Aminobutanoate + 2-Oxoglutarate -> L-Glutamate + Succinic semialdehyde in the cytosol. 4-aminobutyrate transaminase (EC 2.6.1.19), encoded by G_fig_222_273_peg_1904 or G_fig_222_273_peg_4336.
- H2O + NAD+ + Succinic semialdehyde -> 2 H+ + NADH + Succinate in the cytosol. Succinate-semialdehyde dehydrogenase (NAD) (EC 1.2.1.16, 1.2.1.24), encoded by G_fig_222_273_peg_4337 or G_fig_222_273_peg_4535 or G_fig_222_273_peg_6000 or G_fig_222_273_peg_6043.
- H2O + NADP+ + Succinic semialdehyde -> 2 H+ + NADPH + Succinate in the cytosol. Succinate-semialdehyde dehydrogenase (NADP) (EC 1.2.1.16, 1.2.1.79), encoded by G_fig_222_273_peg_4337 or G_fig_222_273_peg_6000 or G_fig_222_273_peg_6043.
- 2-Oxoglutarate + L erythro 4 Hydroxyglutamate -> 4 Hydroxy 2 oxoglutarate + L-Glutamate in the cytosol. L erythro 4 Hydroxyglutamate2 oxoglutarate aminotransferase (EC 2.6.1.23), encoded by G_fig_222_273_peg_2835 or G_fig_222_273_peg_646.
- 2-Oxoglutarate + Putrescine -> 4-Aminobutanal + L-Glutamate in the cytosol. Putrescine Transaminase (EC 2.6.1.29, 2.6.1.82), encoded by G_fig_222_273_peg_2067.
- 4-Aminobutanal + H2O + NAD+ -> 4-Aminobutanoate + 2 H+ + NADH in the cytosol. Aminobutyraldehyde dehydrogenase (EC 1.2.1.-, 1.2.1.19, 1.2.1.3), encoded by G_fig_222_273_peg_1608 or G_fig_222_273_peg_2048 or G_fig_222_273_peg_2184 or G_fig_222_273_peg_2482 or G_fig_222_273_peg_394 or G_fig_222_273_peg_5480 or G_fig_222_273_peg_6043.
- 1-Pyrroline-5-carboxylate + 2 H+ + NADPH -> NADP+ + L-Proline in the cytosol. Pyrroline-5-carboxylate reductase (EC 1.5.1.2), encoded by G_fig_222_273_peg_3153 or G_fig_222_273_peg_5550.
- FAD + L-Proline -> 1-Pyrroline-5-carboxylate + FADH2 + H+ in the cytosol. Proline dehydrogenase (EC 1.5.-.-, 1.5.99.8), encoded by G_fig_222_273_peg_2303 or G_fig_222_273_peg_3967.
- 1-Pyrroline-5-carboxylate + 2 H+ + NADH -> NAD+ + L-Proline in the cytosol. Pyrroline-5-carboxylate reductase(nadh) (EC 1.5.1.2, 1.5.99.8), encoded by G_fig_222_273_peg_5550.
- L-Proline + Ubiquinone-8 -> 1-Pyrroline-5-carboxylate + H+ + Ubiquinol-8 in the cytosol. Proline dehydrogenase (q8), encoded by G_fig_222_273_peg_3967.
- L-Proline <-> H+ + D-Proline in the cytosol. R_PROR, encoded by G_fig_222_273_peg_3887 or G_fig_222_273_peg_4731.
- S-Adenosyl-L-methionine + H+ -> S-Adenosylmethioninamine + CO2 in the cytosol. Adenosylmethionine decarboxylase (EC 4.1.1.50), encoded by G_fig_222_273_peg_4635.
- S-Adenosylmethioninamine + Putrescine -> 5-Methylthioadenosine + H+ + Spermidine in the cytosol. Spermidine synthase (EC 2.5.1.16), encoded by G_fig_222_273_peg_286 or G_fig_222_273_peg_4640.
- 5-Methylthioadenosine + Phosphate -> 5-Methylthio-5-deoxy-D-ribose 1-phosphate + Adenine in the cytosol. 5  methylthioadenosine phosphorylase (EC 2.4.2.28), no gene assigned.
- 5-Methylthio-5-deoxy-D-ribose 1-phosphate <-> 5-Methylthio-5-deoxy-D-ribulose 1-phosphate in the cytosol. 5-methylthioribose-1-phosphate isomerase (EC 5.3.1.23), no gene assigned.
- Agmatine + H2O -> Putrescine + Urea in the cytosol. Agmatinase (EC 3.5.3.11), encoded by G_fig_222_273_peg_302.
- Acetyl-CoA + Putrescine -> N Acetylputrescine + CoA + H+ in the cytosol. Putrescine acetyltransferase (EC 2.3.1.57), encoded by G_fig_222_273_peg_5809.
- N Acetylputrescine + H2O + O2 -> Hydrogen peroxide + N4 Acetylaminobutanal + Ammonium in the cytosol. N acetylputrescine oxygen oxireductase  deaminating (EC 1.4.3.4), no gene assigned.
- H2O + N4 Acetylaminobutanal + NAD+ -> 4 Acetamidobutanoate + 2 H+ + NADH in the cytosol. N4 AcetylaminobutanalNAD oxidoreductase (EC 1.2.1.3), encoded by G_fig_222_273_peg_2482 or G_fig_222_273_peg_394 or G_fig_222_273_peg_5480 or G_fig_222_273_peg_6043.
- H2O + L-Prolinylglycine -> Glycine + L-Proline in the cytosol. Aminopeptidase (pro-gly), encoded by G_fig_222_273_peg_1422 or G_fig_222_273_peg_1740.
- L-Arginine + H+ -> Agmatine + CO2 in the periplasm. Arginine decarboxylase (EC 4.1.1.19), no gene assigned.
- 2 ATP + L-Glutamine + H2O + Bicarbonate -> 2 ADP + Carbamoyl phosphate + L-Glutamate + 2 H+ + Phosphate in the cytosol. Carbamoyl-phosphate synthase (glutamine-hydrolysing) (EC 6.3.5.5), encoded by G_fig_222_273_peg_1697 or G_fig_222_273_peg_4785 or G_fig_222_273_peg_4786 or (G_fig_222_273_peg_4785 and G_fig_222_273_peg_4786).
- 5-Methylthio-D-ribose + ATP -> 5-Methylthio-5-deoxy-D-ribose 1-phosphate + ADP + H+ in the cytosol. 5-methylthioribose kinase (EC 2.7.1.100), no gene assigned.
- 2-Oxoarginine + H+ -> CO2 + 4-Guanidinobutanal in the cytosol. Oxoarginine decarboxylase (EC 4.1.1.75), no gene assigned.
- 4-Guanidinobutanal + H2O + NAD+ -> 4 Guanidinobutanoate + 2 H+ + NADH in the cytosol. 4 Guanidinobutanoate (EC 1.2.1.54), encoded by G_fig_222_273_peg_2184.
- 4 Guanidinobutanoate + H2O -> 4-Aminobutanoate + Urea in the cytosol. 4-Guanidinobutanoate amidinohydrolase (EC 3.5.3.7), encoded by G_fig_222_273_peg_302.
- Trans 4 Hydroxy L proline + NAD+ <-> L 1 Pyrroline 3 hydroxy 5 carboxylate + 2 H+ + NADH in the cytosol. Trans-4-Hydroxy-L-proline:NAD+ 5-oxidoreductase Arginine and proline metabolism EC:1.5.1.2 (EC 1.5.1.12), no gene assigned.
- L 1 Pyrroline 3 hydroxy 5 carboxylate + 2 H+ + NADH -> Trans 4 Hydroxy L proline + NAD+ in the cytosol. R_PY5CCR, encoded by G_fig_222_273_peg_5550.
- L 1 Pyrroline 3 hydroxy 5 carboxylate + 2 H+ + NADPH -> Trans 4 Hydroxy L proline + NADP+ in the cytosol. R_PY5CCR2, encoded by G_fig_222_273_peg_5550.
- L 1 Pyrroline 3 hydroxy 5 carboxylate + 2 H2O + NADP+ -> L erythro 4 Hydroxyglutamate + H+ + NADPH in the cytosol. R_PY5CDHE, no gene assigned.